One subsystem of 380_genome (pavan-kumar-s/community_modelling), a genome-scale metabolic model of an organism or community that the file does not name: 4 reactions and 3 genes.

reaction | equation | compartment | EC | gene rule | PMID
5-Methyltetrahydropteroyltri-L-glutamate:L-homocysteine S-methyltransferase | Homocysteine + 5-Methyltetrahydropteroyltri-L-glutamate → L-Methionine + Tetrahydropteroyltri-L-glutamate | cytosol | 2.1.1.14 | - | -
ATP:L-methionine S-adenosyltransferase | H2O + ATP + L-Methionine → PPi + Phosphate + H+ + S-Adenosyl-L-methionine | cytosol | 2.5.1.6, 2.4.2.13 | NODE_11_92773_93951 or NODE_7_203424_204578 | -
5-methyltetrahydropteroyltri-L-glutamate:L-selenohomocysteine Se-methyltransferase | 5-Methyltetrahydropteroyltri-L-glutamate + Selenohomocysteine ⇌ Tetrahydropteroyltri-L-glutamate + Selenomethionine | cytosol | 2.1.1.13 | NODE_7_330893_332509 | -
ATP:L-selenomethione S-adenosyltransferase | H2O + ATP + Selenomethionine → PPi + Phosphate + H+ + Se-Adenosylselenomethionine | cytosol | 2.5.1.6, 2.4.2.13 | NODE_11_92773_93951 or NODE_7_203424_204578 | -

Genes: NODE_11_92773_93951, NODE_7_203424_204578, NODE_7_330893_332509

Subsystem: S-adenosyl-L-methionine cycle II